One subsystem of Path2Models BMID000000140333, a genome-scale metabolic model of Phycisphaera mikurensis (strain NBRC 102666 / KCTC 22515 / FYK2301M01): 25 reactions and 15 genes.
The model assigns no subsystems; reactions are grouped by the KEGG pathway of their KEGG reaction, so a group may be only a fragment of its pathway. Arrows are two-way because the pipeline did not curate directions.

1. 5,10-Methylenetetrahydrofolate:dUMP C-methyltransferase, EC 2.1.1.45
   (6R)-5,10-methylenetetrahydrofolate + dUMP <-> dTMP + dihydrofolate(2-)  (intracellular)
   Genes: PSMK_26770

2. 5,6,7,8-tetrahydrofolate:NAD+ oxidoreductase, EC 1.5.1.3
   H(+) + NADH(2-) + dihydrofolate(2-) <-> (6S)-5,6,7,8-tetrahydrofolate + NAD(+)  (intracellular)
   Genes: PSMK_14210

3. dihydrofolate:NAD+ oxidoreductase, EC 1.5.1.3
   H(+) + NADH(2-) + folate <-> dihydrofolate(2-) + NAD(+)  (intracellular)
   Genes: PSMK_14210

4. 5,6,7,8-tetrahydrofolate:NADP+ oxidoreductase, EC 1.5.1.3
   H(+) + dihydrofolate(2-) + NADPH <-> NADP(+) + (6S)-5,6,7,8-tetrahydrofolate  (intracellular)
   Genes: PSMK_14210

5. dihydrofolate:NADP+ oxidoreductase, EC 1.5.1.3
   H(+) + NADPH + folate <-> dihydrofolate(2-) + NADP(+)  (intracellular)
   Genes: PSMK_14210

6. 5-methyltetrahydrofolate:NADP+ oxidoreductase, EC 1.5.1.20, 1.7.99.5
   H(+) + (6R)-5,10-methylenetetrahydrofolate + NADPH <-> 5-methyltetrahydrofolate(2-) + NADP(+)  (intracellular)
   Genes: PSMK_13730

7. 5-Methyltetrahydrofolate:L-homocysteine S-methyltransferase, EC 2.1.1.13, 2.1.1.14
   L-methionine zwitterion + (6S)-5,6,7,8-tetrahydrofolate <-> homocysteine zwitterion + 5-methyltetrahydrofolate(2-)  (intracellular)
   Genes: PSMK_14570 or PSMK_14580

8. 5-methyltetrahydrofolate:NAD+ oxidoreductase, EC 1.5.1.20
   H(+) + NADH(2-) + (6R)-5,10-methylenetetrahydrofolate <-> 5-methyltetrahydrofolate(2-) + NAD(+)  (intracellular)
   Genes: PSMK_13730

9. 5-methyltetrahydrofolate:ferredoxin oxidoreductase, EC 1.5.7.1
   2 H(+) + 2 reduced ferredoxin + (6R)-5,10-methylenetetrahydrofolate <-> 2 oxidized ferredoxin + 5-methyltetrahydrofolate(2-)  (intracellular)
   Genes: PSMK_13730

10. 5,6,7,8-tetrahydrofolate:NAD+ oxidoreductase, EC 1.5.1.3
   2 H(+) + 2 NADH(2-) + folate <-> (6S)-5,6,7,8-tetrahydrofolate + 2 NAD(+)  (intracellular)
   Genes: PSMK_14210

11. 5,10-methylenetetrahydrofolate:NAD+ oxidoreductase, EC 1.5.1.15, 1.5.1.5
   (6R)-5,10-methylenetetrahydrofolate + NAD(+) <-> NADH(2-) + (6R)-5,10-methenyltetrahydrofolate  (intracellular)
   Genes: PSMK_15340

12. R04326, EC 2.1.2.2
   H2O + N(1)-(5-phospho-D-ribosyl)glycinamide(1-) + (6R)-5,10-methenyltetrahydrofolate <-> 2 H(+) + N(2)-formyl-N(1)-(5-phospho-D-ribosyl)glycinamide(2-) + (6S)-5,6,7,8-tetrahydrofolate  (intracellular)
   Genes: PSMK_18330

13. 10-Formyltetrahydrofolate:5'-phosphoribosylglycinamide formyltransferase, EC 2.1.2.2
   H(+) + N(2)-formyl-N(1)-(5-phospho-D-ribosyl)glycinamide(2-) + (6S)-5,6,7,8-tetrahydrofolate <-> 10-formyltetrahydrofolate(2-) + N(1)-(5-phospho-D-ribosyl)glycinamide(1-)  (intracellular)
   Genes: PSMK_18330 or PSMK_07380 or PSMK_23010

14. 10-Formyltetrahydrofolate:5'-phosphoribosyl-5-amino-4-imidazolecarboxamide formyltransferase, EC 2.1.2.3
   10-formyltetrahydrofolate(2-) + 5-amino-1-(5-phospho-D-ribosyl)imidazole-4-carboxamide(2-) <-> 5-formamido-1-(5-phospho-D-ribosyl)imidazole-4-carboxamide(2-) + (6S)-5,6,7,8-tetrahydrofolate  (intracellular)
   Genes: PSMK_07380 or PSMK_23010 or PSMK_18330

15. 5,10-Methylenetetrahydrofolate:glycine hydroxymethyltransferase, EC 2.1.2.1
   (6R)-5,10-methylenetetrahydrofolate + H2O + glycine <-> L-serine + (6S)-5,6,7,8-tetrahydrofolate  (intracellular)
   Genes: PSMK_03930 or PSMK_21250

16. S-aminomethyldihydrolipoylprotein:(6S)-tetrahydrofolate aminomethyltransferase (ammonia-forming), EC 2.1.2.10
   NH4(+) + dihydrolipoylprotein + (6R)-5,10-methylenetetrahydrofolate <-> (6S)-5,6,7,8-tetrahydrofolate + S(8)-aminomethyldihydrolipoylprotein  (intracellular)
   Genes: PSMK_21250 or PSMK_03930

17. 10-Formyltetrahydrofolate amidohydrolase, EC 3.5.1.10
   H2O + 10-formyltetrahydrofolate(2-) <-> H(+) + formate + (6S)-5,6,7,8-tetrahydrofolate  (intracellular)
   Genes: PSMK_05420

18. Formate:tetrahydrofolate ligase (ADP-forming), EC 3.5.4.9, 6.3.4.3
   ATP + formate + (6S)-5,6,7,8-tetrahydrofolate <-> 10-formyltetrahydrofolate(2-) + ADP + phosphate  (intracellular)
   Genes: PSMK_07380 or PSMK_18330 or PSMK_23010

19. 5,10-Methenyltetrahydrofolate 5-hydrolase (decyclizing), EC 3.5.4.9, 6.3.4.3
   H2O + (6R)-5,10-methenyltetrahydrofolate <-> H(+) + 10-formyltetrahydrofolate(2-)  (intracellular)
   Genes: PSMK_15340

20. 10-Formyltetrahydrofolate:L-methionyl-tRNA N-formyltransferase, EC 2.1.2.9
   (6S)-5,6,7,8-tetrahydrofolate + N-formylmethionyl-tRNA(fMet) <-> 10-formyltetrahydrofolate(2-) + Met-tRNA(Met)  (intracellular)
   Genes: PSMK_04320 or PSMK_29220

21. 5,6,7,8-tetrahydrofolate:NADP+ oxidoreductase, EC 1.5.1.3
   2 H(+) + 2 NADPH + folate <-> 2 NADP(+) + (6S)-5,6,7,8-tetrahydrofolate  (intracellular)
   Genes: PSMK_14210

22. 5,10-methylenetetrahydrofolate:NADP+ oxidoreductase, EC 1.5.1.5
   (6R)-5,10-methylenetetrahydrofolate + NADP(+) <-> (6R)-5,10-methenyltetrahydrofolate + NADPH  (intracellular)
   Genes: PSMK_15340

23. 5-Formyltetrahydrofolate cyclo-ligase (ADP-forming), EC 6.3.3.2
   H(+) + ATP + 5-Formyltetrahydrofolate <-> H(+) + (6R)-5,10-methenyltetrahydrofolate + ADP + phosphate  (intracellular)
   Genes: PSMK_01470

24. S-Aminomethyldihydrolipoylprotein:(6S)-tetrahydrofolate aminomethyltransferase (ammonia-forming), EC 2.1.2.10
   H2O + (6R)-5,10-methenyltetrahydrofolate <-> H(+) + 5-Formyltetrahydrofolate  (intracellular)
   Genes: PSMK_21250

25. 5,10-Methylenetetrahydrofolate:D-alanine 2-hydroxymethyltransferase, EC 2.1.2.7
   D-alanine zwitterion + (6R)-5,10-methylenetetrahydrofolate + H2O <-> 2-methylserine zwitterion + (6S)-5,6,7,8-tetrahydrofolate  (intracellular)
   Genes: PSMK_03930 or PSMK_21250

Genes: PSMK_18330, PSMK_07380, PSMK_23010, PSMK_26770, PSMK_03930, PSMK_21250, PSMK_14570, PSMK_14580, PSMK_05420, PSMK_14210, PSMK_13730, PSMK_15340, PSMK_01470, PSMK_04320, PSMK_29220

Subsystem: One carbon pool by folate